Urea cycle in Blautia torques ERR1204037
Subsystem of AGORA2 Blautia torques ERR1204037, a genome-scale metabolic model of Blautia torques ERR1204037, version 2.01. It holds 7 reactions and 9 genes.

1. N-acetylglutamate synthase (ACGS), EC 2.3.1.1
   Acetyl-CoA + L-glutamate → N-acetyl-L-glutamate(2-) + Coenzyme A + proton  (cytosol)
   Genes: ERR1204037.contigs.RAST.CDS.942

2. Acetylornithine deacetylase, reversible (ACODAr), EC 3.5.1.14, 3.5.1.16
   N(2)-acetyl-L-ornithine + Water ⇌ Acetate + Ornithine  (cytosol)
   Genes: ERR1204037.contigs.RAST.CDS.2723 or ERR1204037.contigs.RAST.CDS.1518 or ERR1204037.contigs.RAST.CDS.245

3. ornithine carbamoyltransferase (OCBT), EC 2.1.3.3
   Carbamoyl phosphate + Ornithine ⇌ L-citrulline + proton + hydrogenphosphate  (cytosol)
   Genes: ERR1204037.contigs.RAST.CDS.244 or ERR1204037.contigs.RAST.CDS.609

4. Ornithine Decarboxylase (ORNDC), EC 4.1.1.17
   proton + Ornithine → Carbon dioxide + Putrescine  (cytosol)
   Genes: ERR1204037.contigs.RAST.CDS.549

5. Spermidine Synthase (SPMS), EC 2.5.1.16
   S-Adenosylmethioninamine + Putrescine → 5-Methylthioadenosine + proton + Spermidine  (cytosol)
   Genes: ERR1204037.contigs.RAST.CDS.1122

6. N-acetyl-g-glutamyl-phosphate reductase (AGPR), EC 1.2.1.38
   2-acetamido-5-oxopentanoate + Nicotinamide adenine dinucleotide phosphate + hydrogenphosphate ⇌ N-acetyl-L-gamma-glutamyl phosphate(3-) + proton + Nicotinamide adenine dinucleotide phosphate - reduced  (cytosol)
   Genes: ERR1204037.contigs.RAST.CDS.944

7. L-Glutamate 5-Semialdehyde Dehydratase (Spontaneous) (G5SADs)
   L-Glutamate 5-semialdehyde → 1-Pyrroline-5-carboxylate + Water + proton  (cytosol)

Genes: ERR1204037.contigs.RAST.CDS.942, ERR1204037.contigs.RAST.CDS.2723, ERR1204037.contigs.RAST.CDS.1518, ERR1204037.contigs.RAST.CDS.245, ERR1204037.contigs.RAST.CDS.944, ERR1204037.contigs.RAST.CDS.244, ERR1204037.contigs.RAST.CDS.609, ERR1204037.contigs.RAST.CDS.549, ERR1204037.contigs.RAST.CDS.1122